beta-Alanine metabolism in Bacillus tusciae (strain DSM 2912 / NBRC 15312 / T2)
Subsystem of Path2Models BMID000000140889, a genome-scale metabolic model of Bacillus tusciae (strain DSM 2912 / NBRC 15312 / T2). It holds 11 reactions and 14 genes.
The model assigns no subsystems; reactions are grouped by the KEGG pathway of their KEGG reaction, so a group may be only a fragment of its pathway. Arrows are two-way because the pipeline did not curate directions.

- H2O + 4-ammoniobutanal + NAD(+) ⇌ 2 H(+) + NADH(2-) + 4-aminobutanoate in the intracellular. 4-aminobutanal:NAD+ 1-oxidoreductase (EC 1.2.1.-, 1.2.1.19, 1.2.1.3), encoded by Btus_0847 or Btus_1063 or Btus_1241.
- CoA + 3-oxopropanoate + NAD(+) ⇌ NADH(2-) + CO(2) + acetyl-CoA(4-) in the intracellular. 3-Oxopropanoate:NAD+ oxidoreductase (decarboxylating, CoA-acetylating) (EC 1.2.1.-, 1.2.1.18, 1.2.1.27), encoded by Btus_3089.
- CO(2) + acetyl-CoA(4-) + NADPH ⇌ CoA + 3-oxopropanoate + NADP(+) in the intracellular. 3-Oxopropanoate:NADP+ oxidoreductase (decarboxylating, CoA-acetylating) (EC 1.2.1.-, 1.2.1.18), encoded by Btus_3089.
- 3-oxopropanoate + L-glutamate ⇌ beta-alanine zwitterion + 2-oxoglutarate in the intracellular. beta-alanine:2-oxoglutarate aminotransferase (EC 2.6.1.19, 2.6.1.55), encoded by Btus_0369.
- H(+) + diphosphate(3-) + AMP + (R)-pantothenate ⇌ beta-alanine zwitterion + ATP + (R)-pantoate in the intracellular. (R)-Pantoate:beta-alanine ligase (AMP-forming) (EC 6.3.2.1), encoded by Btus_1693.
- H(+) + L-aspartate(1-) ⇌ CO(2) + beta-alanine zwitterion in the intracellular. L-aspartate 1-carboxy-lyase (beta-alanine-forming) (EC 4.1.1.11, 4.1.1.15), encoded by Btus_1692.
- H2O + 3-ammoniopropanal + NAD(+) ⇌ 2 H(+) + NADH(2-) + beta-alanine zwitterion in the intracellular. 3-aminopropanal:NAD+ oxidoreductase (EC 1.2.1.-, 1.2.1.19, 1.2.1.3, 1.2.1.5, 1.2.1.8), encoded by Btus_0847 or Btus_1063 or Btus_1241.
- 3-oxopropanoate + L-alanine zwitterion ⇌ beta-alanine zwitterion + pyruvate in the intracellular. L-Alanine:3-oxopropanoate aminotransferase (EC 2.6.1.18), encoded by Btus_0369.
- H(+) + 5'-S-methyl-5'-thioadenosine + spermine(4+) ⇌ spermidine(3+) + S-adenosylmethioninaminium in the intracellular. S-adenosylmethioninamine:spermidine 3-aminopropyltransferase (EC 2.5.1.16, 2.5.1.22), encoded by Btus_0430 or Btus_3282.
- H(+) + propionyl-CoA(4-) + FAD ⇌ H(+) + FADH2 + acryloyl-CoA(4-) in the intracellular. Propanoyl-CoA:(acceptor) 2,3-oxidoreductase (EC 1.3.8.7, 1.3.99.3), encoded by Btus_1268 or Btus_1288 or Btus_1727 or Btus_2452.
- H2O + acryloyl-CoA(4-) ⇌ 3-hydroxypropanoyl-CoA(4-) in the intracellular. 3-Hydroxypropionyl-CoA hydro-lyase (EC 4.2.1.116, 4.2.1.17), encoded by Btus_2339.

Genes: Btus_0847, Btus_1063, Btus_1241, Btus_0430, Btus_3282, Btus_1268, Btus_1288, Btus_1727, Btus_2452, Btus_2339, Btus_3089, Btus_0369, Btus_1693, Btus_1692